One subsystem of Gut microbiome atlas model msp_1234, a genome-scale metabolic model of Parvimonas micra (metagenomic species pangenome msp_1234): 8 reactions.
The model file names no subsystems; reactions are grouped by the subsystem or pathway that their identifiers have in BiGG, VMH, KEGG or MetaCyc, so a group may be only a fragment of its pathway.

reaction | equation | compartment | EC | gene rule | PMID
Butanoyl-CoA:oxygen 2-oxidoreductase | Crotonyl-CoA + FADH2 => FAD + Butyryl-CoA | cytosol | 1.3.3.6, 1.3.99.2, 1.3.99.3, 1.3.99.- | - | -
Palmitoyl-CoA:oxygen 2-oxidoreductase | FADH2 + (2E)-Hexadecenoyl-CoA => FAD + Palmitoyl-CoA | cytosol | 1.3.3.6, 1.3.99.3, 1.3.99.13, 1.3.99.- | - | -
Octanoyl-CoA:oxygen 2-oxidoreductase | FADH2 + (2E)-Octenoyl-CoA => FAD + Octanoyl-CoA | cytosol | 1.3.3.6, 1.3.99.3, 1.3.99.13, 1.3.99.- | - | -
Lauroyl-CoA:(acceptor) 2,3-oxidoreductase | FADH2 + (2E)-Dodecenoyl-CoA => FAD + Lauroyl-CoA | cytosol | 1.3.3.6, 1.3.99.3, 1.3.99.13, 1.3.99.- | - | -
Tetradecanoyl-CoA:(acceptor) 2,3-oxidoreductase | FADH2 + (2E)-Tetradecenoyl-CoA => FAD + Myristoyl-CoA | cytosol | 1.3.3.6, 1.3.99.3, 1.3.99.13, 1.3.99.- | - | -
Hexanoyl-CoA:(acceptor) 2,3-oxidoreductase | FADH2 + (2E)-Hexenoyl-CoA => FAD + Hexanoyl-CoA | cytosol | 1.3.3.6, 1.3.99.2, 1.3.99.3, 1.3.99.13, 1.3.99.- | - | -
Decanoyl-CoA:(acceptor) 2,3-oxidoreductase | FADH2 + (2E)-Decenoyl-CoA => FAD + Decanoyl-CoA | cytosol | 1.3.3.6, 1.3.99.3, 1.3.99.13, 1.3.99.- | - | -
primary_alcohol:NAD+ oxidoreductase | NADH + H+ + RCHO => NAD + 1-Alcohol | cytosol | 1.1.1.1, 1.1.1.71 | - | -

Subsystem: Fatty Acid Degradation